Prevotella corporis MJR7716 (ModelSEED/AGORA2_models): Pentose phosphate pathway
Organism: Prevotella corporis
9 reactions and 7 genes.
The model file names no subsystems; reactions are grouped by the subsystem or pathway that their identifiers have in BiGG, VMH, KEGG or MetaCyc, so a group may be only a fragment of its pathway.

- 2-deoxy-D-ribose 5-phosphate(2-) <=> Acetaldehyde + Glyceraldehyde 3-phosphate in the cytoplasm. 2-Deoxy-D-ribose-5-phosphate acetaldehyde-lyase (EC 4.1.2.4), encoded by Prevotella_corporis_MJR7716__.RAST.CDS.2713.
- Glyceraldehyde 3-phosphate + Sedoheptulose 7-phosphate <=> D-Erythrose 4-phosphate + D-Fructose 6-phosphate in the cytoplasm. Transaldolase (EC 2.2.1.2), no gene assigned.
- Sedoheptulose 1,7-bisphosphate <=> Dihydroxyacetone phosphate + D-Erythrose 4-phosphate in the cytoplasm. Sedoheptulose 1,7-bisphosphate D-glyceraldehyde-3-phosphate-lyase (EC 4.1.2.13), encoded by Prevotella_corporis_MJR7716__.RAST.CDS.2061.
- D-Erythrose 4-phosphate + D-xylulose 5-phosphate(2-) <=> D-Fructose 6-phosphate + Glyceraldehyde 3-phosphate in the cytoplasm. Transketolase (EC 2.2.1.1), encoded by Prevotella_corporis_MJR7716__.RAST.CDS.428.
- alpha-D-Ribose 5-phosphate + D-xylulose 5-phosphate(2-) <=> Glyceraldehyde 3-phosphate + Sedoheptulose 7-phosphate in the cytoplasm. Transketolase (EC 2.2.1.1), encoded by Prevotella_corporis_MJR7716__.RAST.CDS.428.
- ATP + Sedoheptulose 7-phosphate => ADP + H+ + Sedoheptulose 1,7-bisphosphate in the cytoplasm. ATPSedoheptulose 7-phosphate 1-phosphotransferase (EC 2.7.1.11), encoded by Prevotella_corporis_MJR7716__.RAST.CDS.2283.
- D-Glucose 6-phosphate <=> beta-D-glucose 6-phosphate in the cytoplasm. alpha-D-Glucose 6-phosphate ketol-isomerase (EC 5.3.1.9), encoded by Prevotella_corporis_MJR7716__.RAST.CDS.158.
- alpha-D-Ribose 5-phosphate <=> D-ribulose 5-phosphate(2-) in the cytoplasm. Ribose-5-Phosphate Isomerase (EC 5.3.1.6), encoded by Prevotella_corporis_MJR7716__.RAST.CDS.427.
- D-ribulose 5-phosphate(2-) <=> D-xylulose 5-phosphate(2-) in the cytoplasm. Ribulose 5-Phosphate 3-Epimerase (EC 5.1.3.1), encoded by Prevotella_corporis_MJR7716__.RAST.CDS.1117.